De Novo Triacylglycerol Biosynthesis TG(20:3(8Z,11Z,14Z)/20:3(8Z,11Z,14Z)/22:4(7Z,10Z,13Z,16Z)) (SMP0067956, PW068966)

Organism: Mus musculus
Category: Metabolite Pathway / Metabolic
Propagated by homology from SMP0035127

Reactions:
1. NADH + Dihydroxyacetone phosphate + Hydrogen Ion => NAD + Glycerol 3-phosphate; catalyst: Glycerol-3-phosphate dehydrogenase [NAD(+)], cytoplasmic (Gpd1)
2. Dihomo-gamma-Linolenoyl-CoA + Glycerol 3-phosphate => Coenzyme A + LPA(20:3(8Z,11Z,14Z)/0:0); catalyst: Glycerol-3-phosphate acyltransferase 1, mitochondrial (Gpam)
3. Transport: LPA(20:3(8Z,11Z,14Z)/0:0) [Mitochondrial Outer Membrane] => LPA(20:3(8Z,11Z,14Z)/0:0) [Endoplasmic Reticulum Membrane]
4. Dihomo-gamma-Linolenoyl-CoA + LPA(20:3(8Z,11Z,14Z)/0:0) => Coenzyme A + PA(20:3(8Z,11Z,14Z)/20:3(8Z,11Z,14Z)); catalyst: 1-acyl-sn-glycerol-3-phosphate acyltransferase beta (Agpat2)
5. Water + PA(20:3(8Z,11Z,14Z)/20:3(8Z,11Z,14Z)) => DG(20:3(8Z,11Z,14Z)/20:3(8Z,11Z,14Z)/0:0) + Phosphate; catalyst: Phosphatidate phosphatase LPIN1 (Lpin1)
6. DG(20:3(8Z,11Z,14Z)/20:3(8Z,11Z,14Z)/0:0) + Adrenoyl-CoA => Coenzyme A + TG(20:3(8Z,11Z,14Z)/20:3(8Z,11Z,14Z)/22:4(7Z,10Z,13Z,16Z)); catalyst: Diacylglycerol O-acyltransferase 1 (Dgat1)

Linked pathways:
Glycolysis via Dihydroxyacetone phosphate

Proteins:
Diacylglycerol O-acyltransferase 1 (Dgat1, Q9Z2A7); Glycerol-3-phosphate acyltransferase 1, mitochondrial (Gpam, Q61586); Phosphatidate phosphatase LPIN1 (Lpin1, Q91ZP3); 1-acyl-sn-glycerol-3-phosphate acyltransferase beta (Agpat2, Q8K3K7); Glycerol-3-phosphate dehydrogenase [NAD(+)], cytoplasmic (Gpd1, P13707)

Metabolites:
Adrenoyl-CoA; Coenzyme A; DG(20:3(8Z,11Z,14Z)/20:3(8Z,11Z,14Z)/0:0); Dihomo-gamma-Linolenoyl-CoA; Dihydroxyacetone phosphate; Glycerol 3-phosphate; Hydrogen Ion; LPA(20:3(8Z,11Z,14Z)/0:0); NAD; NADH; PA(20:3(8Z,11Z,14Z)/20:3(8Z,11Z,14Z)); Phosphate; TG(20:3(8Z,11Z,14Z)/20:3(8Z,11Z,14Z)/22:4(7Z,10Z,13Z,16Z)); Water

Summary:
A triglyceride (TG, triacylglycerol, TAG, or triacylglyceride) is an ester derived from glycerol and three fatty acids. Triglycerides are the main constituents of body fat in humans and other animals, as well as vegetable fat. They are also present in the blood to enable the bidirectional transference of adipose fat and blood glucose from the liver, and are a major component of human skin oils (Wikipedia). De novo biosynthesis of triglycerides is also known as the phosphatidic acid pathway, and it is mainly associated with the liver and adipose tissue. All membrane-localized enzymes are coloured dark green in the image. First, dihydroxyacetone phosphate (or glycerone phosphate) from glycolysis is used by the cytosolic enzyme glycerol-3-phosphate dehydrogenase [NAD(+)] to synthesize sn-glycerol 3-phosphate. Second, the mitochondrial outer membrane enzyme glycerol-3-phosphate acyltransferase esterifies an acyl-group to the sn-1 position of sn-glycerol 3-phosphate to form 1-acyl-sn-glycerol 3-phosphate (lysophosphatidic acid or LPA). The next three steps are localized to the endoplasmic reticulum membrane. The enzyme 1-acyl-sn-glycerol-3-phosphate acyltransferase converts LPA into phosphatidic acid (1,2-diacyl-sn-glycerol 3-phosphate) by esterifying an acyl-group to the sn-2 position of the glycerol backbone. Next, magnesium-dependent phosphatidate phosphatase catalyzes the conversion of phosphatidic acid into diacylglycerol. Last, the enzyme diacylglycerol O-acyltransferase synthesizes triacylglycerol from diacylglycerol and a fatty acyl-CoA.

References:
PMID 8944226, PMID 3027100, PMID 3755721, PMID 3015943, PMID 11792863, PMID 11138012, PMID 16141072